L-threonine degradation III (to methylglyoxal) in Hyphomicrobium nitrativorans
Subsystem of Hyphomicrobium-nitrativorans (paromita98/RECONSTRUCTION-OF-GENOME-SCALE-METABOLIC-MODEL), a genome-scale metabolic model of Hyphomicrobium nitrativorans. It holds 7 reactions.

- NAD + L-Threonine → H+ + NADH + L-2-Amino-acetoacetate in the cytosol. L-Threonine:NAD+ oxidoreductase (EC 1.1.1.103), no gene assigned.
- H2O + O2 + Tyramine → H2O2 + NH3 + 4-Hydroxyphenylacetaldehyde in the cytosol. Tyramine:oxygen oxidoreductase(deaminating)(flavin-containing) (EC 1.4.3.4, 1.4.3.9), no gene assigned.
- H2O + O2 + Aminoacetone → H2O2 + NH3 + 2-Oxopropanal in the cytosol. Aminoacetone:oxygen oxidoreductase(deaminating)(flavin-containing) (EC 1.4.3.4, 1.4.3.9), no gene assigned.
- H2O + O2 + Phenethylamine → H2O2 + NH3 + alpha-Tolualdehyde in the cytosol. Phenethylamine:oxygen oxidoreductase (deaminating) (EC 1.4.3.4, 1.4.3.9), no gene assigned.
- H2O + O2 + 1,3-Propanediamine → H2O2 + NH3 + 3-Aminopropanal in the cytosol. primary-amine oxidase (EC 1.4.3.22), no gene assigned.
- H2O + O2 + Dopamine → H2O2 + NH3 + Protocatechuatealdehyde in the cytosol. 4-(2-Aminoethyl)-1,2-benzenediol:oxygen oxidoreductase(deaminating)(flavin-containing) (EC 1.4.3.4, 1.4.3.9), no gene assigned.
- H2O + O2 + N-Methylputrescine → H2O2 + NH3 + 4-Methylaminobutanal in the cytosol. rxn03639 (EC 1.4.3.22), no gene assigned.